Lactobacillus johnsonii strain 117a (Tjmoutinho/Lactobacillus): genome-scale metabolic model of Lactobacillus johnsonii
File 33959.336.xml in the GitHub repository Tjmoutinho/Lactobacillus.

The model has 874 reactions, 951 metabolites and 401 genes. Metabolites by compartment: cytosol 862, extracellular 89.
The model file names no subsystems; reactions are grouped by the subsystem or pathway that their identifiers have in BiGG, VMH, KEGG or MetaCyc, so a group may be only a fragment of its pathway.

Subsystems (reactions, genes):
- Reactions with no subsystem: 246, 175
- Transport: 93, 62
- Exchange and demand reactions: 90, 0
- Purine metabolism: 43, 25
- Pyrimidine metabolism: 37, 35
- Glycolysis / Gluconeogenesis: 18, 25
- Porphyrin and chlorophyll metabolism: 15, 2
- Amino sugar and nucleotide sugar metabolism: 13, 11
- Pentose phosphate pathway: 13, 14
- Galactose metabolism: 11, 14
- Nicotinate and nicotinamide metabolism: 10, 8
- Starch and sucrose metabolism: 9, 7
- Pantothenate and CoA biosynthesis: 9, 4
- Alanine, aspartate and glutamate metabolism: 9, 8
- Terpenoid backbone biosynthesis: 9, 9
- Glycine, serine and threonine metabolism: 8, 10
- Glycerophospholipid metabolism: 8, 7
- One carbon pool by folate: 8, 7
- Peptidoglycan biosynthesis: 7, 4
- Lysine biosynthesis: 7, 4
- Arginine and proline metabolism: 7, 5
- Pyruvate metabolism: 7, 9
- Pentose and glucuronate interconversions: 7, 7
- Naphthalene degradation: 7, 2
- Ubiquinone and other terpenoid-quinone biosynthesis: 7, 1
- Propanoate metabolism: 6, 9
- Primary bile acid biosynthesis: 6, 2
- Fatty acid elongation: 6, 1
- Fructose and mannose metabolism: 6, 8
- Anthocyanin biosynthesis: 6, 1
- Thiamine metabolism: 6, 5
- Streptomycin biosynthesis: 5, 6
- Tryptophan metabolism: 5, 2
- Vitamin B6 metabolism: 5, 2
- Sphingolipid metabolism: 4, 4
- Cysteine and methionine metabolism: 4, 6
- Atrazine degradation: 4, 4
- Retinol metabolism: 4, 2
- Histidine metabolism: 4, 4
- Tyrosine metabolism: 4, 3
- Geraniol degradation: 3, 1
- Carbon fixation in photosynthetic organisms: 3, 4
- Drug metabolism - cytochrome P450: 3, 1
- Glutathione metabolism: 3, 3
- Valine, leucine and isoleucine degradation: 3, 1
- D-Glutamine and D-glutamate metabolism: 3, 3
- Limonene and pinene degradation: 2, 1
- Methane metabolism: 2, 5
- Citrate cycle (TCA cycle): 2, 2
- Ascorbate and aldarate metabolism: 2, 2
- Taurine and hypotaurine metabolism: 2, 3
- Phenylalanine metabolism: 2, 2
- Fatty Acid Degradation: 2, 2
- Steroid biosynthesis: 2, 1
- Riboflavin metabolism: 2, 1
- Ether lipid metabolism: 2, 1
- Polycyclic aromatic hydrocarbon degradation: 2, 1
- Chloroalkane and chloroalkene degradation: 2, 1
- D-Alanine metabolism: 2, 2
- Carotenoid biosynthesis: 2, 2
- Glycosphingolipid biosynthesis - ganglio series: 2, 3
- Benzoate degradation: 2, 2
- Folate biosynthesis: 2, 1
- superpathway of chorismate metabolism: 2, 0
- glycine betaine biosynthesis IV (from glycine): 2, 0
- S-adenosyl-L-methionine cycle I: 1, 1
- (aminomethyl)phosphonate degradation: 1, 1
- beta-Alanine metabolism: 1, 1
- Phosphonate and phosphinate metabolism: 1, 1
- pyruvate fermentation to opines: 1, 2
- L-proline biosynthesis II (from arginine): 1, 3
- poly(ribitol phosphate) wall teichoic acid biosynthesis I (B. subtilis): 1, 1
- fructan biosynthesis: 1, 1
- glycerol degradation I: 1, 1
- citrate lyase activation: 1, 1
- Inositol phosphate metabolism: 1, 1
- Clavulanic acid biosynthesis: 1, 1
- Synthesis and degradation of ketone bodies: 1, 1
- succinoglycan biosynthesis: 1, 1
- Lysine degradation: 1, 0
- Flavone and flavonol biosynthesis: 1, 1
- Butanoate metabolism: 1, 1
- rubber biosynthesis: 1, 1
- Nitrogen metabolism: 1, 1
- sophoraflavanone G biosynthesis: 1, 1
- heterolactic fermentation: 1, 1
- ATP biosynthesis: 1, 5
- Lipopolysaccharide biosynthesis: 1, 1
- superpathway of methylglyoxal degradation: 1, 1
- aerobic respiration I (cytochrome c): 1, 1
- dibenzothiophene desulfurization: 1, 1
- lactose degradation II: 1, 2
- Cyanoamino acid metabolism: 1, 1
- ophiobolin F biosynthesis: 1, 1
- Metabolism of xenobiotics by cytochrome P450: 1, 1
- vicianin bioactivation: 1, 1
- L-lysine biosynthesis V: 1, 1
- Glycerolipid metabolism: 1, 1
- Drug metabolism - other enzymes: 1, 2
- C5-Branched dibasic acid metabolism: 1, 1
- sedoheptulose bisphosphate bypass: 1, 3
- Glyoxylate and dicarboxylate metabolism: 1, 2
- pentose phosphate pathway (oxidative branch) I: 1, 1
- superpathway of pentose and pentitol degradation: 1, 1
- L-isoleucine degradation I: 1, 0
- Valine, leucine and isoleucine biosynthesis: 1, 0
- L-leucine degradation I: 1, 0
- Fatty acid biosynthesis: 1, 0
- enterobacterial common antigen biosynthesis: 1, 0
- heptadecane biosynthesis: 1, 0

Biomass reaction GramPositiveBiomass auto biomass: 41.2914 ATP + 0.00793966 NAD + 0.00793966 NADP + 0.00793966 CoA + 0.00793966 FAD + 0.00793966 Pyridoxal phosphate + 0.00793966 S-Adenosyl-L-methionine + 0.261005 L-Glutamate + 0.00793966 Heme + 0.00793966 Mn2+ + 0.409331 Glycine + 0.00793966 Zn2+ + 0.267561 L-Alanine + 0.0424026 GTP + 0.323695 L-Lysine + 0.148326 L-Aspartate + 0.00793966 GSH + 0.00793966 Sulfate + 0.193398 L-Arginine + 0.0261242 CTP + 0.261005 L-Glutamine + 0.216753 L-Serine + 0.00793966 TPP + 0.00793966 Cu2+ + 0.113498 L-Methionine + 0.0282247 UTP + 0.00793966 Ca2+ + 0.0544956 L-Tryptophan + 0.176189 L-Phenylalanine + 41.257 H+ + 0.11104 L-Tyrosine + 0.056954 L-Cysteine + 0.00793966 Tetrahydrofolate + 0.00793966 Cl- + 0.34746 L-Leucine + 0.0176479 dATP + 0.00793966 Putrescine + 0.0819482 L-Histidine + 0.161028 L-Proline + 0.148326 L-Asparagine + 0.00793966 Co2+ + 0.307716 L-Valine + 0.186842 L-Threonine + 0.00793966 Calomide + 0.00793966 10-Formyltetrahydrofolate + 0.00793966 K+ + 0.00793966 Riboflavin + 0.00922981 dGTP + 0.00793966 Mg + 0.00793966 Spermidine + 0.270429 L-Isoleucine + 0.00793966 5-Methyltetrahydrofolate + 0.00922981 dCTP + 0.0176479 TTP + 0.00793966 Siroheme + 0.00180606 Bactoprenyl diphosphate + 0.00793966 Fe2+ + 0.00793966 fe3 + 0.00180606 tcam + 0.00793966 ACP + 0.00793966 2-Demethylmenaquinone 8 + 0.00793966 Menaquinone 8 + 0.00858713 phosphatidylethanolamine dioctadecanoyl + 0.00858713 Phosphatidylglycerol dioctadecanoyl + 0.00793966 Ubiquinone-8 + 0.00180606 Peptidoglycan polymer (n subunits) + 0.00180606 glycerol teichoic acid (n=45), linked, unsubstituted + 0.00180606 glycerol teichoic acid (n=45), linked, D-ala substituted + 0.00180606 glycerol teichoic acid (n=45), linked, glucose substituted + 0.00858713 Diisoheptadecanoylphosphatidylethanolamine + 0.00858713 Dianteisoheptadecanoylphosphatidylethanolamine + 0.00858713 Diisoheptadecanoylphosphatidylglycerol + 0.00858713 Dianteisoheptadecanoylphosphatidylglycerol + 0.00180606 Stearoyllipoteichoic acid (n=24), linked, unsubstituted + 0.00180606 Isoheptadecanoyllipoteichoic acid (n=24), linked, unsubstituted + 0.00180606 Anteisoheptadecanoyllipoteichoic acid (n=24), linked, unsubstituted + 0.00180606 Stearoyllipoteichoic acid (n=24), linked, glucose substituted + 0.00180606 Isoheptadecanoyllipoteichoic acid (n=24), linked, glucose substituted + 0.00180606 Anteisoheptadecanoyllipoteichoic acid (n=24), linked, glucose substituted + 0.00180606 Stearoyllipoteichoic acid (n=24), linked, N-acetyl-D-glucosamine + 0.00180606 Isoheptadecanoyllipoteichoic acid (n=24), linked, N-acetyl-D-glucosamine + 0.00180606 Anteisoheptadecanoyllipoteichoic acid (n=24), linked, N-acetyl-D-glucosamine + 0.00180606 Stearoyllipoteichoic acid (n=24), linked, D-alanine substituted + 0.00180606 Isoheptadecanoyllipoteichoic acid (n=24), linked, D-alanine substituted + 0.00180606 Anteisoheptadecanoyllipoteichoic acid (n=24), linked, D-alanine substituted + 0.00858713 Stearoylcardiolipin (B. subtilis) + 0.00858713 Isoheptadecanoylcardiolipin (B. subtilis) + 0.00858713 Anteisoheptadecanoylcardiolipin (B. subtilis) + Protein biosynthesis + DNA replication + RNA transcription => 45.354 H2O + 41.257 ADP + 41.2491 Phosphate + 0.184902 PPi + 0.00793966 Dimethylbenzimidazole + 0.00793966 Cobinamide + Biomass + 0.00793966 apo-ACP + 0.00722423 Peptidoglycan polymer (n-1 subunits)